Terpenoid backbone biosynthesis in Stenotrophomonas rhizophila PCA13
Subsystem of AGORA 1.03 Stenotrophomonas rhizophila PCA13, a genome-scale metabolic model of Stenotrophomonas rhizophila PCA13. It holds 14 reactions and 8 genes.

reaction | equation | compartment | EC | gene rule | PMID
1-deoxy-D-xylulose 5-phosphate synthase | Glyceraldehyde 3-phosphate + H+ + pyruvate → CO2 + 1-deoxy-D-xylulose 5-phosphate | cytosol | 2.2.1.7 | g.245260.CDS.1488 | -
1-deoxy-D-xylulose reductoisomerase, reversible | 1-deoxy-D-xylulose 5-phosphate + H+ + NADPH ⇌ 2-C-methyl-D-erythritol 4-phosphate + NADP+ | cytosol | - | g.245260.CDS.2575 | -
2-C-methyl-D-erythritol 4-phosphate cytidylyltransferase | 2-C-methyl-D-erythritol 4-phosphate + CTP + H+ → 4-(cytidine 5-diphospho)-2-C-methyl-D-erythritol + Diphosphate | cytosol | 2.7.7.60 | g.245260.CDS.2066 | -
4-(cytidine 5-diphospho)-2-C-methyl-D-erythritol kinase | 4-(cytidine 5-diphospho)-2-C-methyl-D-erythritol + ATP → 2-phospho-4-(cytidine 5-diphospho)-2-C-methyl-D-erythritol + ADP + H+ | cytosol | 2.7.1.148 | g.245260.CDS.3944 | -
2-C-methyl-D-erythritol 2,4-cyclodiphosphate synthase | 2-phospho-4-(cytidine 5-diphospho)-2-C-methyl-D-erythritol → 2-C-methyl-D-erythritol 2,4-cyclodiphosphate + CMP | cytosol | 4.6.1.12 | g.245260.CDS.2459 | -
2C-methyl-D-erythritol 2,4 cyclodiphosphate dehydratase | 2-C-methyl-D-erythritol 2,4-cyclodiphosphate + NADH → 1-hydroxy-2-methyl-2-(E)-butenyl 4-diphosphate + H2O + NAD+ | cytosol | - | g.245260.CDS.2284 | -
1-hydroxy-2-methyl-2-(E)-butenyl 4-diphosphate reductase (dmpp) | 1-hydroxy-2-methyl-2-(E)-butenyl 4-diphosphate + H+ + NADH → Dimethylallyl diphosphate + H2O + NAD+ | cytosol | 1.17.1.2 | g.245260.CDS.2595 | -
4-hydroxy-3-methylbut-2-enyl diphosphate reductase (NADP), reversible | 1-hydroxy-2-methyl-2-(E)-butenyl 4-diphosphate + H+ + NADPH ⇌ Dimethylallyl diphosphate + H2O + NADP+ | cytosol | - | g.245260.CDS.2595 | -
1-hydroxy-2-methyl-2-(E)-butenyl 4-diphosphate reductase (ipdp) | 1-hydroxy-2-methyl-2-(E)-butenyl 4-diphosphate + H+ + NADH → H2O + Isopentenyl diphosphate + NAD+ | cytosol | 1.17.1.2 | g.245260.CDS.2595 | -
geranylgeranyltranstransferase | 2-trans,6-trans,10-trans-geranylgeranyl diphosphate(3-) + Isopentenyl diphosphate → all-trans-Pentaprenyl diphosphate + Diphosphate | cytosol | 2.5.1.81 | g.245260.CDS.2560 | -
trans-pentaprenyltranstransferase | Isopentenyl diphosphate + all-trans-Pentaprenyl diphosphate → all-trans-Hexaprenyl diphosphate + Diphosphate | cytosol | 2.5.1.- | g.245260.CDS.2560 | -
trans-hexaprenyltranstransferase | all-trans-Hexaprenyl diphosphate + Isopentenyl diphosphate → all-trans-Heptaprenyl diphosphate + Diphosphate | cytosol | 2.5.1.- | g.245260.CDS.2560 | -
all-trans-Heptaprenyltransferase | all-trans-Heptaprenyl diphosphate + Isopentenyl diphosphate → all-trans-Octaprenyl diphosphate + Diphosphate | cytosol | - | g.245260.CDS.2560 | -
isopentenyl-diphosphateNAD(P)+ oxidoreductase | 1-hydroxy-2-methyl-2-(E)-butenyl 4-diphosphate + H+ + NADPH → H2O + Isopentenyl diphosphate + NADP+ | cytosol | - | g.245260.CDS.2595 | -

Genes: g.245260.CDS.3944, g.245260.CDS.2595, g.245260.CDS.2575, g.245260.CDS.1488, g.245260.CDS.2560, g.245260.CDS.2284, g.245260.CDS.2459, g.245260.CDS.2066